Plant polysaccharide degradation in Escherichia coli P02997067 6
Subsystem of AGORA2 Escherichia coli P02997067 6, a genome-scale metabolic model of Escherichia coli P02997067 6, version 2.01. It holds 3 reactions and 1 gene.

- Water + Melibiose → D-Galactose + D-glucose in the cytosol. a-galactosidase (melibiose) (EC 3.2.1.22), encoded by ECP029970676_RS26250.
- Water + Stachyose ⇌ D-Galactose + Raffinose in the cytosol. a-galactosidase (stachyose) (EC 3.2.1.22), encoded by ECP029970676_RS26250.
- Water + Raffinose → D-Galactose + Sucrose in the cytosol. Raffinose galactohydrolase (EC 3.2.1.22), encoded by ECP029970676_RS26250.